One subsystem of KB1 (AGStecher/OMM12-Resource), a genome-scale metabolic model of Enterococcus faecalis: 3 reactions and 1 gene.

1. L-Leucine:2-oxoglutarate aminotransferase, EC 2.6.1.42
   2-Oxoglutarate + L-Leucine <=> L-Glutamate + 4MOP  (cytosol)
   Genes: QQR12397_1

2. L-Valine:2-oxoglutarate aminotransferase, EC 2.6.1.42
   2-Oxoglutarate + L-Valine <=> L-Glutamate + 3-Methyl-2-oxobutanoate  (cytosol)
   Genes: QQR12397_1

3. L-Isoleucine:2-oxoglutarate aminotransferase, EC 2.6.1.42
   2-Oxoglutarate + L-Isoleucine <=> L-Glutamate + 3MOP  (cytosol)
   Genes: QQR12397_1

Subsystem: L-leucine degradation V (oxidative Stickland reaction)